Organism: Barnesiella intestinihominis YIT 11860
Category: Metabolic
Propagated by homology from PW002072

## Description
Adenosine is first incorporated into the cytosol through either a nupG or a nupC transporter. Once in the cytosol, adenosine is degraded into adenine by reacting with a water and a adenosine nucleosidase, releasing a D-ribofuranose and a adenine. The adenine then reacts with a PRPP through a adenine phosphoribosyltransferase resulting in the release of a pyrophosphate and an AMP . The AMP in turn reacts with a water molecule through a AMP nucleosidase resulting in the release of a D-ribofuranose 5-phosphate and a adenine.

Pathway: Adenine and Adenosine Salvage III (PW548699)